One subsystem of Gut microbiome atlas model msp_0825, a genome-scale metabolic model of Firmicutes bacterium CAG:791 (metagenomic species pangenome msp_0825): 6 reactions.
The model file names no subsystems; reactions are grouped by the subsystem or pathway that their identifiers have in BiGG, VMH, KEGG or MetaCyc, so a group may be only a fragment of its pathway.

- 2-Oxoglutarate + L-Tyrosine <-> L-Glutamate + p-hydroxyphenylpyruvate in the cytosol. L-Tyrosine:2-oxoglutarate aminotransferase (EC 2.6.1.1, 2.6.1.1, 2.6.1.9, 2.6.1.5, 2.6.1.57, 2.6.1.9), no gene assigned.
- H+ + 3-Octaprenyl-4-hydroxybenzoate -> CO2 + 2-Octaprenylphenol in the cytosol. Octaprenyl-hydroxybenzoate decarboxylase (EC 4.1.1.-), no gene assigned.
- S-Adenosyl-L-methionine + 2-Octaprenyl-6-methoxy-1,4-benzoquinone -> S-Adenosyl-homocysteine + H+ + 2-Octaprenyl-3-methyl-6-methoxy-1,4-benzoquinone in the cytosol. rxn03397 (EC 2.1.1.-), no gene assigned.
- S-Adenosyl-L-methionine + Demethylphylloquinone -> S-Adenosyl-homocysteine + H+ + Vitamin K1 in the cytosol. rxn04674 (EC 2.1.1.-), no gene assigned.
- S-Adenosyl-L-methionine + H+ + 2dmmq7 -> S-Adenosyl-homocysteine + mql7 in the cytosol. s-adenosylmethione:2-demethylmenaquinol methyltransferase (EC 2.1.1.-), no gene assigned.
- CO2 + 2-Polyprenylphenol <-> H+ + 4-Hydroxy-3-polyprenylbenzoate in the cytosol. rxn11642 (EC 4.1.1.-), no gene assigned.

Subsystem: Ubiquinone and other terpenoid-quinone biosynthesis